One subsystem of Mada106 (Talon-Jost/SynCom), a genome-scale metabolic model of an organism or community that the file does not name: 42 reactions and 13 genes.

1. 2,5-dioxopentanoate:NADP+ 5-oxidoreductase, EC 1.2.1.26
   H2O + NADP + 2,5-Dioxopentanoate ⇌ 2 H+ + 2-Oxoglutarate + NADPH  (cytosol)
   Genes: gnl_DSMZ_unitig_0_quiver_consensus_1021411_1022826 or gnl_DSMZ_unitig_0_quiver_consensus_1032980_1034398 or gnl_DSMZ_unitig_0_quiver_consensus_1567961_1566486 or gnl_DSMZ_unitig_0_quiver_consensus_2459018_2457528 or gnl_DSMZ_unitig_0_quiver_consensus_2879809_2881311 or gnl_DSMZ_unitig_0_quiver_consensus_3071914_3070475 or gnl_DSMZ_unitig_0_quiver_consensus_3193510_3192083

2. Acetaldehyde:NAD+ oxidoreductase, EC 1.2.1.5
   H2O + NAD + Acetaldehyde → 2 H+ + NADH + Acetate  (cytosol)
   Genes: gnl_DSMZ_unitig_0_quiver_consensus_1021363_1022832 or gnl_DSMZ_unitig_0_quiver_consensus_1032980_1034398 or gnl_DSMZ_unitig_0_quiver_consensus_1567961_1566486 or gnl_DSMZ_unitig_0_quiver_consensus_2459042_2457567 or gnl_DSMZ_unitig_0_quiver_consensus_2879809_2881311 or gnl_DSMZ_unitig_0_quiver_consensus_3071914_3070475

3. 3-aminopropanal:NAD+ oxidoreductase, EC 1.2.1.19, 1.5.1.35
   2 H+ + NADH + beta-Alanine ⇌ H2O + NAD + 3-Aminopropanal  (cytosol)
   Genes: gnl_DSMZ_unitig_0_quiver_consensus_1021417_1022817 or gnl_DSMZ_unitig_0_quiver_consensus_1032980_1034398 or gnl_DSMZ_unitig_0_quiver_consensus_1567961_1566486 or gnl_DSMZ_unitig_0_quiver_consensus_2459042_2457567 or gnl_DSMZ_unitig_0_quiver_consensus_2879809_2881311 or gnl_DSMZ_unitig_0_quiver_consensus_3071914_3070475

4. D-Glyceraldehyde:NAD+ oxidoreductase, EC 1.2.1.3, 1.1.1.70
   H2O + NAD + D-Glyceraldehyde → 2 H+ + NADH + Glycerate  (cytosol)
   Genes: gnl_DSMZ_unitig_0_quiver_consensus_1021411_1022826 or gnl_DSMZ_unitig_0_quiver_consensus_1032980_1034398 or gnl_DSMZ_unitig_0_quiver_consensus_1567961_1566486 or gnl_DSMZ_unitig_0_quiver_consensus_2879809_2881311 or gnl_DSMZ_unitig_0_quiver_consensus_3071914_3070475

5. 4-Aminobutyraldehyde:NAD+ oxidoreductase, EC 1.2.1.3, 1.1.1.70
   H2O + NADP + 4-Aminobutanal → 2 H+ + NADPH + GABA  (cytosol)
   Genes: gnl_DSMZ_unitig_0_quiver_consensus_1021411_1022826 or gnl_DSMZ_unitig_0_quiver_consensus_1032980_1034398 or gnl_DSMZ_unitig_0_quiver_consensus_1567961_1566486 or gnl_DSMZ_unitig_0_quiver_consensus_2879809_2881311 or gnl_DSMZ_unitig_0_quiver_consensus_3071914_3070475

6. Tryptamine:oxygen oxidoreductase(deaminating)(flavin-containing), EC 1.4.3.4, 1.4.3.9
   H2O + O2 + Tryptamine → H2O2 + NH3 + Indoleacetaldehyde  (cytosol)
   Genes: gnl_DSMZ_unitig_0_quiver_consensus_1225161_1226444

7. Indole-3-acetaldehyde:NAD+ oxidoreductase, EC 1.2.1.3, 1.1.1.70
   H2O + NAD + Indoleacetaldehyde ⇌ 2 H+ + NADH + Indoleacetate  (cytosol)
   Genes: gnl_DSMZ_unitig_0_quiver_consensus_1021411_1022826 or gnl_DSMZ_unitig_0_quiver_consensus_1032980_1034398 or gnl_DSMZ_unitig_0_quiver_consensus_1567961_1566486 or gnl_DSMZ_unitig_0_quiver_consensus_2879809_2881311 or gnl_DSMZ_unitig_0_quiver_consensus_3071914_3070475

8. Tyramine:oxygen oxidoreductase(deaminating)(flavin-containing), EC 1.4.3.4, 1.4.3.9
   H2O + O2 + Tyramine → H2O2 + NH3 + 4-Hydroxyphenylacetaldehyde  (cytosol)
   Genes: gnl_DSMZ_unitig_0_quiver_consensus_1225161_1226444

9. Aminoacetone:oxygen oxidoreductase(deaminating)(flavin-containing), EC 1.4.3.4, 1.4.3.9
   H2O + O2 + Aminoacetone → H2O2 + NH3 + 2-Oxopropanal  (cytosol)
   Genes: gnl_DSMZ_unitig_0_quiver_consensus_1225161_1226444

10. 4-[(1R)-2-Amino-1-hydroxyethyl]-1,2-benzenediol:oxygen oxidoreductase(deaminating)(flavin-containing), EC 1.4.3.4, 1.4.3.9
   H2O + O2 + Arterenol → H2O2 + NH3 + 3,4-Dihydroxymandelaldehyde  (cytosol)
   Genes: gnl_DSMZ_unitig_0_quiver_consensus_1225161_1226444

11. 3,4-Dihydroxymandelaldehyde:NAD+ oxidoreductase, EC 1.2.1.5
   H2O + NAD + 3,4-Dihydroxymandelaldehyde ⇌ 2 H+ + NADH + Dihydroxymandelic acid  (cytosol)
   Genes: gnl_DSMZ_unitig_0_quiver_consensus_1021363_1022832 or gnl_DSMZ_unitig_0_quiver_consensus_1032980_1034398 or gnl_DSMZ_unitig_0_quiver_consensus_1567961_1566486 or gnl_DSMZ_unitig_0_quiver_consensus_2459042_2457567 or gnl_DSMZ_unitig_0_quiver_consensus_2879809_2881311 or gnl_DSMZ_unitig_0_quiver_consensus_3071914_3070475

12. 4-aminobutanal:NAD+ 1-oxidoreductase, EC 1.2.1.19, 1.5.1.35
   H2O + NAD + 4-Aminobutanal → 2 H+ + NADH + GABA  (cytosol)
   Genes: gnl_DSMZ_unitig_0_quiver_consensus_1021417_1022817 or gnl_DSMZ_unitig_0_quiver_consensus_1032980_1034398 or gnl_DSMZ_unitig_0_quiver_consensus_1567961_1566486 or gnl_DSMZ_unitig_0_quiver_consensus_2879809_2881311 or gnl_DSMZ_unitig_0_quiver_consensus_3071914_3070475

13. Phenethylamine:oxygen oxidoreductase (deaminating), EC 1.4.3.4, 1.4.3.9
   H2O + O2 + Phenethylamine → H2O2 + NH3 + alpha-Tolualdehyde  (cytosol)
   Genes: gnl_DSMZ_unitig_0_quiver_consensus_1225161_1226444

14. 5-Hydroxytryptamine:oxygen oxidoreductase(deaminating)(flavin-containing), EC 1.4.3.4, 1.4.3.9
   H2O + O2 + Serotonin → H2O2 + NH3 + 5-Hydroxyindoleacetaldehyde  (cytosol)
   Genes: gnl_DSMZ_unitig_0_quiver_consensus_1225161_1226444

15. 5-Hydroxyindoleacetaldehyde:NAD+ oxidoreductase, EC 1.2.1.3, 1.1.1.70
   H2O + NAD + 5-Hydroxyindoleacetaldehyde ⇌ 2 H+ + NADH + 5-Hydroxyindoleacetate  (cytosol)
   Genes: gnl_DSMZ_unitig_0_quiver_consensus_1021411_1022826 or gnl_DSMZ_unitig_0_quiver_consensus_1032980_1034398 or gnl_DSMZ_unitig_0_quiver_consensus_1567961_1566486 or gnl_DSMZ_unitig_0_quiver_consensus_2879809_2881311 or gnl_DSMZ_unitig_0_quiver_consensus_3071914_3070475

16. 4-[(1R)-1-Hydroxy-2-(methylamino)ethyl]-1,2-benzenediol:oxygen oxidoreductase(deaminating)(flavin-containing), EC 1.4.3.4, 1.4.3.9
   H2O + O2 + L-Adrenaline → H2O2 + Methanamine + 3,4-Dihydroxymandelaldehyde  (cytosol)
   Genes: gnl_DSMZ_unitig_0_quiver_consensus_1225161_1226444

17. 2-Propyn-1-al:NAD+ oxidoreductase, EC 1.2.1.3, 1.1.1.70
   H2O + NAD + 2-Propyn-1-al ⇌ 2 H+ + NADH + Propynoate  (cytosol)
   Genes: gnl_DSMZ_unitig_0_quiver_consensus_1021411_1022826 or gnl_DSMZ_unitig_0_quiver_consensus_1032980_1034398 or gnl_DSMZ_unitig_0_quiver_consensus_1567961_1566486 or gnl_DSMZ_unitig_0_quiver_consensus_2879809_2881311 or gnl_DSMZ_unitig_0_quiver_consensus_3071914_3070475

18. D-Glucuronolactone:NAD+ oxidoreductase, EC 1.2.1.3, 1.1.1.70
   2 H2O + NAD + Glucurone → 3 H+ + NADH + D-Glucarate  (cytosol)
   Genes: gnl_DSMZ_unitig_0_quiver_consensus_1021411_1022826 or gnl_DSMZ_unitig_0_quiver_consensus_1032980_1034398 or gnl_DSMZ_unitig_0_quiver_consensus_1567961_1566486 or gnl_DSMZ_unitig_0_quiver_consensus_2879809_2881311 or gnl_DSMZ_unitig_0_quiver_consensus_3071914_3070475

19. 4-Trimethylammoniobutanal:NAD+ 1-oxidoreductase, EC 1.2.1.47
   H2O + NAD + 4-Trimethylammoniobutanal ⇌ 2 H+ + NADH + gamma-butyrobetaine  (cytosol)
   Genes: gnl_DSMZ_unitig_0_quiver_consensus_1021411_1022826 or gnl_DSMZ_unitig_0_quiver_consensus_1032977_1034404 or gnl_DSMZ_unitig_0_quiver_consensus_1567967_1566525 or gnl_DSMZ_unitig_0_quiver_consensus_2459018_2457528 or gnl_DSMZ_unitig_0_quiver_consensus_2879809_2881311 or gnl_DSMZ_unitig_0_quiver_consensus_3071914_3070475 or gnl_DSMZ_unitig_0_quiver_consensus_3193510_3192083

20. (S)-Methylmalonate semialdehyde:NAD+ oxidoreductase, EC 1.2.1.3, 1.1.1.70
   H2O + NAD + 3-Oxo-2-methylpropanoate ⇌ 2 H+ + NADH + Methylmalonate  (cytosol)
   Genes: gnl_DSMZ_unitig_0_quiver_consensus_1021411_1022826 or gnl_DSMZ_unitig_0_quiver_consensus_1032980_1034398 or gnl_DSMZ_unitig_0_quiver_consensus_1567961_1566486 or gnl_DSMZ_unitig_0_quiver_consensus_2879809_2881311 or gnl_DSMZ_unitig_0_quiver_consensus_3071914_3070475

21. N-Acetylputrescine:oxygen oxidoreductase(deaminating)(flavin-containing), EC 1.4.3.4, 1.4.3.9
   H2O + O2 + N-Acetylputrescine → H2O2 + NH3 + N4-Acetylaminobutanal  (cytosol)
   Genes: gnl_DSMZ_unitig_0_quiver_consensus_1225161_1226444

22. N4-Acetylaminobutanal:NAD+ oxidoreductase, EC 1.2.1.3, 1.1.1.70
   H2O + NAD + N4-Acetylaminobutanal ⇌ 2 H+ + NADH + 4-Acetamidobutanoate  (cytosol)
   Genes: gnl_DSMZ_unitig_0_quiver_consensus_1021411_1022826 or gnl_DSMZ_unitig_0_quiver_consensus_1032980_1034398 or gnl_DSMZ_unitig_0_quiver_consensus_1567961_1566486 or gnl_DSMZ_unitig_0_quiver_consensus_2879809_2881311 or gnl_DSMZ_unitig_0_quiver_consensus_3071914_3070475

23. Imidazole acetaldehyde:NAD+ oxidoreductase, EC 1.2.1.3, 1.1.1.70
   H2O + NAD + Imidazole acetaldehyde ⇌ 2 H+ + NADH + 4-Imidazoleacetate  (cytosol)
   Genes: gnl_DSMZ_unitig_0_quiver_consensus_1021411_1022826 or gnl_DSMZ_unitig_0_quiver_consensus_1032980_1034398 or gnl_DSMZ_unitig_0_quiver_consensus_1567961_1566486 or gnl_DSMZ_unitig_0_quiver_consensus_2879809_2881311 or gnl_DSMZ_unitig_0_quiver_consensus_3071914_3070475

24. 4-(2-Aminoethyl)-1,2-benzenediol:oxygen oxidoreductase(deaminating)(flavin-containing), EC 1.4.3.4, 1.4.3.9
   H2O + O2 + Dopamine → H2O2 + NH3 + Protocatechuatealdehyde  (cytosol)
   Genes: gnl_DSMZ_unitig_0_quiver_consensus_1225161_1226444

25. 3,4-Dihydroxyphenylacetaldehyde:NAD+ oxidoreductase, EC 1.2.1.29
   H2O + NAD + Protocatechuatealdehyde ⇌ 2 H+ + NADH + Homoprotocatechuate  (cytosol)
   Genes: gnl_DSMZ_unitig_0_quiver_consensus_1021363_1022832 or gnl_DSMZ_unitig_0_quiver_consensus_1032980_1034398 or gnl_DSMZ_unitig_0_quiver_consensus_1567961_1566486 or gnl_DSMZ_unitig_0_quiver_consensus_2459042_2457567 or gnl_DSMZ_unitig_0_quiver_consensus_2879809_2881311 or gnl_DSMZ_unitig_0_quiver_consensus_3071914_3070475

26. 3alpha,7alpha-Dihydroxy-5beta-cholestan-26-al:NAD+ oxidoreductase, EC 1.2.1.3, 1.1.1.70
   H2O + NAD + 3alpha,7alpha-Dihydroxy-5beta-cholestan-26-al ⇌ 2 H+ + NADH + 3alpha,7alpha-Dihydroxy-5beta-cholestanate  (cytosol)
   Genes: gnl_DSMZ_unitig_0_quiver_consensus_1021411_1022826 or gnl_DSMZ_unitig_0_quiver_consensus_1032980_1034398 or gnl_DSMZ_unitig_0_quiver_consensus_1567961_1566486 or gnl_DSMZ_unitig_0_quiver_consensus_2879809_2881311 or gnl_DSMZ_unitig_0_quiver_consensus_3071914_3070475

27. N-Methylhistamine:oxygen oxidoreductase (deaminating) (copper-containing), EC 1.4.3.4, 1.4.3.9
   H2O + O2 + 3-Methylhistamine → H2O2 + NH3 + Methylimidazoleacetaldehyde  (cytosol)
   Genes: gnl_DSMZ_unitig_0_quiver_consensus_1225161_1226444

28. 3-Methoxytyramine:oxygen oxidoreductase (deaminating) (copper-containing), EC 1.4.3.4, 1.4.3.9
   H2O + O2 + 3-Methoxytyramine → H2O2 + NH3 + 3-Methoxy-4-hydroxyphenylacetaldehyde  (cytosol)
   Genes: gnl_DSMZ_unitig_0_quiver_consensus_1225161_1226444

29. L-Normetanephrine:oxygen oxidoreductase (deaminating) (copper-containing), EC 1.4.3.4, 1.4.3.9
   H2O + O2 + L-Normetanephrine → H2O2 + NH3 + 3-Methoxy-4-hydroxyphenylglycolaldehyde  (cytosol)
   Genes: gnl_DSMZ_unitig_0_quiver_consensus_1225161_1226444

30. 3-Methoxy-4-hydroxyphenylglycolaldehyde:NAD+ oxidoreductase, EC 1.2.1.5
   H2O + NAD + 3-Methoxy-4-hydroxyphenylglycolaldehyde ⇌ 2 H+ + NADH + Vanillylmandelic acid  (cytosol)
   Genes: gnl_DSMZ_unitig_0_quiver_consensus_1021363_1022832 or gnl_DSMZ_unitig_0_quiver_consensus_1032980_1034398 or gnl_DSMZ_unitig_0_quiver_consensus_1567961_1566486 or gnl_DSMZ_unitig_0_quiver_consensus_2459042_2457567 or gnl_DSMZ_unitig_0_quiver_consensus_2879809_2881311 or gnl_DSMZ_unitig_0_quiver_consensus_3071914_3070475

31. L-Metanephrine:oxygen oxidoreductase (deaminating) (flavin-containing), EC 1.4.3.4, 1.4.3.9
   H2O + O2 + L-Metanephrine → H2O2 + Methanamine + 3-Methoxy-4-hydroxyphenylglycolaldehyde  (cytosol)
   Genes: gnl_DSMZ_unitig_0_quiver_consensus_1225161_1226444

32. 3-Hydroxykynurenamine:oxygen oxidoreductase(deaminating)(flavin-containing), EC 1.4.3.4, 1.4.3.9
   O2 + 3-Hydroxykynurenamine → H2O2 + NH3 + Quinoline-4,8-diol  (cytosol)
   Genes: gnl_DSMZ_unitig_0_quiver_consensus_1225161_1226444

33. 5-Hydroxykynurenamine:oxygen oxidoreductase(deaminating)(flavin-containing), EC 1.4.3.4, 1.4.3.9
   O2 + 5-Hydroxykynurenamine → H2O2 + NH3 + Quinoline-4,6-diol  (cytosol)
   Genes: gnl_DSMZ_unitig_0_quiver_consensus_1225161_1226444

34. Chloroacetaldehyde:NAD+ oxidoreductase, EC 1.2.1.3, 1.1.1.70
   H2O + NAD + 2-Chloroethanal ⇌ 2 H+ + NADH + Chloroacetic acid  (cytosol)
   Genes: gnl_DSMZ_unitig_0_quiver_consensus_1021411_1022826 or gnl_DSMZ_unitig_0_quiver_consensus_1032980_1034398 or gnl_DSMZ_unitig_0_quiver_consensus_1567961_1566486 or gnl_DSMZ_unitig_0_quiver_consensus_2879809_2881311 or gnl_DSMZ_unitig_0_quiver_consensus_3071914_3070475

35. Aldehyde:NAD+ oxidoreductase, EC 1.2.1.3, 1.1.1.70
   H2O + NAD + Perillaldehyde ⇌ 2 H+ + NADH + Perillic acid  (cytosol)
   Genes: gnl_DSMZ_unitig_0_quiver_consensus_1021411_1022826 or gnl_DSMZ_unitig_0_quiver_consensus_1032980_1034398 or gnl_DSMZ_unitig_0_quiver_consensus_1567961_1566486 or gnl_DSMZ_unitig_0_quiver_consensus_2879809_2881311 or gnl_DSMZ_unitig_0_quiver_consensus_3071914_3070475

36. 3'-Phosphoadenylylsulfate:phenol sulfotransferase, EC 2.8.2.1
   3-phosphoadenylylsulfate + Phenol → H+ + Adenosine 3-5-bisphosphate + Arylsulfate  (cytosol)

37. 1-octanal dehydrogenase (NAD+), EC 1.2.1.3, 1.1.1.70
   H2O + NAD + octanal ⇌ 2 H+ + NADH + octanoate  (cytosol)
   Genes: gnl_DSMZ_unitig_0_quiver_consensus_1021411_1022826 or gnl_DSMZ_unitig_0_quiver_consensus_1032980_1034398 or gnl_DSMZ_unitig_0_quiver_consensus_1567961_1566486 or gnl_DSMZ_unitig_0_quiver_consensus_2879809_2881311 or gnl_DSMZ_unitig_0_quiver_consensus_3071914_3070475

38. fatty aldehyde dehydrogenase, EC 1.2.1.3, 1.1.1.70
   H2O + NAD + 1-Octanal ⇌ 2 H+ + NADH + octanoate  (cytosol)
   Genes: gnl_DSMZ_unitig_0_quiver_consensus_1021411_1022826 or gnl_DSMZ_unitig_0_quiver_consensus_1032980_1034398 or gnl_DSMZ_unitig_0_quiver_consensus_1567961_1566486 or gnl_DSMZ_unitig_0_quiver_consensus_2879809_2881311 or gnl_DSMZ_unitig_0_quiver_consensus_3071914_3070475

39. didemethylcitalopram:oxygen oxidoreductase(deaminating)(flavin-containing), EC 1.4.3.4, 1.4.3.9
   H2O + O2 + Didemethylcitalopram → H2O2 + NH3 + Citalopram aldehyde  (cytosol)
   Genes: gnl_DSMZ_unitig_0_quiver_consensus_1225161_1226444

40. Citalopram:oxygen oxidoreductase(deaminating)(flavin-containing), EC 1.4.3.4, 1.4.3.9
   H2O + O2 + Citalopram → H2O2 + Citalopram aldehyde + (CH3)2NH  (cytosol)
   Genes: gnl_DSMZ_unitig_0_quiver_consensus_1225161_1226444

41. Demethylcitalopram:oxygen oxidoreductase(deaminating)(flavin-containing), EC 1.4.3.4, 1.4.3.9
   H2O + O2 + Demethylcitalopram → H2O2 + Methanamine + Citalopram aldehyde  (cytosol)
   Genes: gnl_DSMZ_unitig_0_quiver_consensus_1225161_1226444

42. 3-Butyn-1-al:NAD+ oxidoreductase, EC 1.2.1.3, 1.1.1.70
   H2O + NAD + 3-Butyn-1-al ⇌ 2 H+ + NADH + 3-Butynoate  (cytosol)
   Genes: gnl_DSMZ_unitig_0_quiver_consensus_1021411_1022826 or gnl_DSMZ_unitig_0_quiver_consensus_1032980_1034398 or gnl_DSMZ_unitig_0_quiver_consensus_1567961_1566486 or gnl_DSMZ_unitig_0_quiver_consensus_2879809_2881311 or gnl_DSMZ_unitig_0_quiver_consensus_3071914_3070475

Subsystem: dopamine degradation